One subsystem of iE2348C_1286 (pascalaldo/bigg_models_data), a genome-scale metabolic model of an organism or community that the file does not name: 7 reactions and 2 genes.
The model file names no subsystems; reactions are grouped by the subsystem or pathway that their identifiers have in BiGG, VMH, KEGG or MetaCyc, so a group may be only a fragment of its pathway.

reaction | equation | compartment | EC | gene rule | PMID
L-alanine reversible transport via proton symport (periplasm) | L-Alanine [periplasm] + H+ [periplasm] ⇌ L-Alanine [cytosol] + H+ [cytosol] | several | - | - | -
L-aspartate transport in via proton symport (periplasm) reversible | L-Aspartate [periplasm] + H+ [periplasm] ⇌ L-Aspartate [cytosol] + H+ [cytosol] | several | - | - | -
cytidine transport in via proton symport, reversible (periplasm) | Cytidine [periplasm] + H+ [periplasm] ⇌ Cytidine [cytosol] + H+ [cytosol] | several | - | E2348C_2591 | -
glycine reversible transport via proton symport (periplasm) | Glycine [periplasm] + H+ [periplasm] ⇌ Glycine [cytosol] + H+ [cytosol] | several | - | - | -
thymidine transport in via proton symport, reversible (periplasm) | H+ [periplasm] + Thymidine [periplasm] ⇌ H+ [cytosol] + Thymidine [cytosol] | several | - | E2348C_2591 | -
uracil transport in via proton symport, reversible (periplasm) | H+ [periplasm] + Uracil [periplasm] ⇌ H+ [cytosol] + Uracil [cytosol] | several | - | E2348C_1057 | -
uridine transport in via proton symport, reversible (periplasm) | H+ [periplasm] + Uridine [periplasm] ⇌ H+ [cytosol] + Uridine [cytosol] | several | - | E2348C_2591 | -

Genes: E2348C_2591, E2348C_1057

Subsystem: Transport, periplasmatic